AGORA2 Bacteroides nov ERR1022456: Transport, extracellular
Organism: Bacteroides nov ERR1022456
3 reactions.

1. cholesterol diffusion extracellular to periplasm (CHSTEROLtex)
   cholesterol [extracellular space] <=> cholesterol [periplasm]

2. Orotate diffusion extracellular to periplasm (OROTtex)
   Orotate [extracellular space] <=> Orotate [periplasm]

3. Pyridoxal 5-phosphate diffusion extracellular to periplasm (PYDX5Ptex)
   Pyridoxal 5-phosphate [extracellular space] <=> Pyridoxal 5-phosphate [periplasm]